Metabolic pathways - Psychrobacter cibarius (part 3 of 7)
KEGG pathway pcia01100
Organism: Psychrobacter cibarius (Prokaryotes > Bacteria > other Gammaproteobacteria > Psychrobacter)
Genes are placed on KEGG's reference pathway by orthology. The organism may not use every step.

Adenine ribonucleotide biosynthesis, IMP => ADP,ATP (module M00049, complete in this genome):
Step 1: IMP <=> N6-(1,2-Dicarboxyethyl)-AMP. GTP + IMP + L-Aspartate <=> GDP + Orthophosphate + N6-(1,2-Dicarboxyethyl)-AMP (R01135, EC 6.3.4.4). Catalysed by adenylosuccinate synthase: Q6344_03815.
Step 2: N6-(1,2-Dicarboxyethyl)-AMP <=> AMP. N6-(1,2-Dicarboxyethyl)-AMP <=> Fumarate + AMP (R01083, EC 4.3.2.2). Catalysed by adenylosuccinate lyase: purB.
Step 3: AMP <=> ADP. ATP + AMP <=> 2 ADP (R00127, EC 2.7.4.3). Catalysed by adenylate kinase: adk (Q6344_10105).
Step 4: ADP <=> ATP. ATP + NDP <=> ADP + Nucleoside triphosphate (R00331, EC 2.7.4.6). Catalysed by nucleoside-diphosphate kinase: ndk.

CMP-KDO biosynthesis, ribulose-5P => CMP-KDO (module M00063, complete in this genome):
Step 1: D-Ribulose 5-phosphate <=> D-Arabinose 5-phosphate. D-Arabinose 5-phosphate <=> D-Ribulose 5-phosphate (R01530, EC 5.3.1.13). Catalysed by arabinose-5-phosphate isomerase: Q6344_07795.
Step 2: D-Arabinose 5-phosphate <=> 3-Deoxy-D-manno-octulosonate 8-phosphate. 3-Deoxy-D-manno-octulosonate 8-phosphate + Orthophosphate <=> Phosphoenolpyruvate + D-Arabinose 5-phosphate + H2O (R03254, EC 2.5.1.55). Catalysed by 2-dehydro-3-deoxyphosphooctonate aldolase (KDO 8-P synthase): kdsA (Q6344_11080).
Step 3: 3-Deoxy-D-manno-octulosonate 8-phosphate <=> 3-Deoxy-D-manno-octulosonate. 3-Deoxy-D-manno-octulosonate 8-phosphate + H2O <=> 3-Deoxy-D-manno-octulosonate + Orthophosphate (R03350, EC 3.1.3.45). Catalysed by 3-deoxy-D-manno-octulosonate 8-phosphate phosphatase (KDO 8-P phosphatase): Q6344_07790.
Step 4: 3-Deoxy-D-manno-octulosonate <=> CMP-3-deoxy-D-manno-octulosonate. CTP + 3-Deoxy-D-manno-octulosonate <=> Diphosphate + CMP-3-deoxy-D-manno-octulosonate (R03351, EC 2.7.7.38). Catalysed by 3-deoxy-manno-octulosonate cytidylyltransferase (CMP-KDO synthetase): kdsB (Q6344_05465).

Histidine degradation, histidine => N-formiminoglutamate => glutamate (module M00045, complete in this genome):
Step 1: L-Histidine <=> Urocanate. L-Histidine <=> Urocanate + Ammonia (R01168, EC 4.3.1.3). Catalysed by histidine ammonia-lyase: hutH (Q6344_11360).
Step 2: Urocanate <=> 4-Imidazolone-5-propanoate. 4-Imidazolone-5-propanoate <=> Urocanate + H2O (R02914, EC 4.2.1.49). Catalysed by urocanate hydratase: Q6344_11350.
Step 3: 4-Imidazolone-5-propanoate <=> N-Formimino-L-glutamate. 4-Imidazolone-5-propanoate + H2O <=> N-Formimino-L-glutamate (R02288, EC 3.5.2.7). Catalysed by imidazolonepropionase: hutI (Q6344_11370).
Step 4: N-Formimino-L-glutamate <=> N-Formyl-L-glutamate. Reaction R02286. No gene is listed for this step.
Step 5: N-Formyl-L-glutamate <=> L-Glutamate. Reaction R00525. No gene is listed for this step.
- Alternative to steps 4-5: N-Formimino-L-glutamate <=> L-Glutamate. N-Formimino-L-glutamate + H2O <=> L-Glutamate + Formamide (R02285, EC 3.5.3.8). Catalysed by formiminoglutamase: hutG (Q6344_11365).

Glycine cleavage system (module M00621, complete in this genome):
Step 1: Glycine + Lipoylprotein <=> [Protein]-S8-aminomethyldihydrolipoyllysine + CO2 (R03425, EC 1.4.4.2). Catalysed by glycine cleavage system P protein (glycine dehydrogenase): gcvP (Q6344_09000).
Step 2: [Protein]-S8-aminomethyldihydrolipoyllysine + Tetrahydrofolate <=> Dihydrolipoylprotein + 5,10-Methylenetetrahydrofolate + Ammonia (R04125, EC 2.1.2.10). Catalysed by glycine cleavage system T protein (aminomethyltransferase): gcvT (Q6344_08985).
Step 3: Dihydrolipoylprotein <=> Lipoylprotein. Dihydrolipoylprotein + NAD+ <=> Lipoylprotein + NADH + H+ (R03815, EC 1.8.1.4). Catalysed by dihydrolipoyl dehydrogenase: lpdA, Q6344_09515.
Step 4: From the substrate of step 2: Glycine + Tetrahydrofolate <=> Ammonia + 5,10-Methylenetetrahydrofolate. Glycine + Tetrahydrofolate + NAD+ <=> 5,10-Methylenetetrahydrofolate + Ammonia + CO2 + NADH + H+ (R01221, EC 1.4.1.27). Catalysed by glycine cleavage system P protein (glycine dehydrogenase): gcvP; dihydrolipoyl dehydrogenase: lpdA, Q6344_09515; glycine cleavage system T protein (aminomethyltransferase): gcvT; glycine cleavage system H protein: gcvH (Q6344_08990).

Leucine biosynthesis, 2-oxoisovalerate => 2-oxoisocaproate (module M00432, complete in this genome):
Step 1: 3-Methyl-2-oxobutanoic acid + Acetyl-CoA <=> alpha-Isopropylmalate. alpha-Isopropylmalate + CoA <=> Acetyl-CoA + 3-Methyl-2-oxobutanoic acid + H2O (R01213, EC 2.3.3.13). Catalysed by 2-isopropylmalate synthase: leuA (Q6344_06035).
Step 2: alpha-Isopropylmalate => (2R,3S)-3-Isopropylmalate. alpha-Isopropylmalate <=> 2-Isopropylmaleate + H2O (R03968, EC 4.2.1.33). Catalysed by 3-isopropylmalate/(R)-2-methylmalate dehydratase large subunit: leuC (Q6344_05055); 3-isopropylmalate/(R)-2-methylmalate dehydratase small subunit: leuD (Q6344_05065). Then: (2R,3S)-3-Isopropylmalate <=> 2-Isopropylmaleate + H2O (R04001, EC 4.2.1.33). Catalysed by 3-isopropylmalate/(R)-2-methylmalate dehydratase large subunit: leuC; 3-isopropylmalate/(R)-2-methylmalate dehydratase small subunit: leuD.
Step 3: (2R,3S)-3-Isopropylmalate <=> 4-Methyl-2-oxopentanoate. (2R,3S)-3-Isopropylmalate + NAD+ <=> (2S)-2-Isopropyl-3-oxosuccinate + NADH + H+ (R04426, EC 1.1.1.85). Catalysed by 3-isopropylmalate dehydrogenase: leuB (Q6344_05075). Then: 4-Methyl-2-oxopentanoate + CO2 <=> (2S)-2-Isopropyl-3-oxosuccinate (R01652). Non-enzymatic.

Lipoic acid biosynthesis, plants and bacteria, octanoyl-ACP => dihydrolipoyl-E2/H (module M00881, complete in this genome):
Step 1: Octanoyl-[acp] <=> [Lipoyl-carrier protein E2]-N6-octanoyl-L-lysine. Octanoyl-[acp] + Lipoyl-carrier protein E2 <=> [Lipoyl-carrier protein E2]-N6-octanoyl-L-lysine + Acyl-carrier protein (R12427, EC 2.3.1.181). Catalysed by lipoyl(octanoyl) transferase: lipB (Q6344_05615).
Step 2: [Lipoyl-carrier protein E2]-N6-octanoyl-L-lysine <=> Enzyme N6-(dihydrolipoyl)lysine. [Lipoyl-carrier protein E2]-N6-octanoyl-L-lysine + [Fe-S] cluster scaffold protein carrying a [4Fe-4S]2+ cluster + 2 S-Adenosyl-L-methionine + 2 Reduced [2Fe-2S] ferredoxin + 8 H+ <=> Enzyme N6-(dihydrolipoyl)lysine + [Fe-S] cluster scaffold protein + 2 Hydrogen sulfide + 4 Fe2+ + 2 L-Methionine + 2 5'-Deoxyadenosine + 2 Oxidized [2Fe-2S] ferredoxin (R12423, EC 2.8.1.8). Catalysed by lipoyl synthase: lipA (Q6344_09625).
Step 3: From the substrate of step 1: Octanoyl-[acp] <=> [Glycine cleavage system H]-N6-octanoyl-L-lysine. Octanoyl-[acp] + Glycine cleavage system H <=> [Glycine cleavage system H]-N6-octanoyl-L-lysine + Acyl-carrier protein (R12428, EC 2.3.1.181). Catalysed by lipoyl(octanoyl) transferase: lipB.
Step 4: [Glycine cleavage system H]-N6-octanoyl-L-lysine <=> Dihydrolipoylprotein. [Glycine cleavage system H]-N6-octanoyl-L-lysine + [Fe-S] cluster scaffold protein carrying a [4Fe-4S]2+ cluster + 2 S-Adenosyl-L-methionine + 2 Reduced [2Fe-2S] ferredoxin + 8 H+ <=> Dihydrolipoylprotein + [Fe-S] cluster scaffold protein + 2 Hydrogen sulfide + 4 Fe2+ + 2 L-Methionine + 2 5'-Deoxyadenosine + 2 Oxidized [2Fe-2S] ferredoxin (R12424, EC 2.8.1.8). Catalysed by lipoyl synthase: lipA.

UDP-MurNAc biosynthesis, anhMurNAc => UDP-MurNAc (module M00996, complete in this genome):
Step 1: 1,6-Anhydro-N-acetyl-beta-muramate <=> N-Acetylmuramic acid 6-phosphate. ATP + 1,6-Anhydro-N-acetyl-beta-muramate + H2O <=> ADP + N-Acetylmuramic acid 6-phosphate (R12755, EC 2.7.1.170). Catalysed by anhydro-N-acetylmuramic acid kinase: Q6344_13300.
Step 2: N-Acetylmuramic acid 6-phosphate <=> N-Acetylmuramate. N-Acetylmuramic acid 6-phosphate + H2O <=> N-Acetylmuramate + Orthophosphate (R11785, EC 3.1.3.105). Catalysed by N-acetyl-D-muramate 6-phosphate phosphatase: Q6344_00790.
Step 3: N-Acetylmuramate <=> N-Acetylmuramic acid alpha-1-phosphate. N-Acetylmuramate + ATP <=> N-Acetylmuramic acid alpha-1-phosphate + ADP (R11024, EC 2.7.1.221). Catalysed by N-acetylmuramate 1-kinase: Q6344_04125.
Step 4: N-Acetylmuramic acid alpha-1-phosphate <=> UDP-N-acetylmuramate. N-Acetylmuramic acid alpha-1-phosphate + UTP <=> UDP-N-acetylmuramate + Diphosphate (R11025, EC 2.7.7.99). Catalysed by N-acetyl-alpha-D-muramate 1-phosphate uridylyltransferase: Q6344_04130.

Serine biosynthesis, glycerate-3P => serine (module M00020, complete in this genome):
Step 1: 3-Phospho-D-glycerate <=> 3-Phosphonooxypyruvate. 3-Phospho-D-glycerate + NAD+ <=> 3-Phosphonooxypyruvate + NADH + H+ (R01513, EC 1.1.1.95). Catalysed by D-3-phosphoglycerate dehydrogenase / 2-oxoglutarate reductase: serA (Q6344_02400).
Step 2: 3-Phosphonooxypyruvate <=> O-Phospho-L-serine. O-Phospho-L-serine + 2-Oxoglutarate <=> 3-Phosphonooxypyruvate + L-Glutamate (R04173, EC 2.6.1.52). Catalysed by phosphoserine aminotransferase: serC (Q6344_07485).
Step 3: O-Phospho-L-serine <=> L-Serine. O-Phospho-L-serine + H2O <=> L-Serine + Orthophosphate (R00582, EC 3.1.3.3). Catalysed by phosphoserine phosphatase: serB (Q6344_12625).

Phenylalanine biosynthesis, chorismate => phenylpyruvate => phenylalanine (module M00024, complete in this genome):
Step 1: Chorismate <=> Prephenate (R01715, EC 5.4.99.5). Catalysed by chorismate mutase / prephenate dehydratase: pheA (Q6344_06280).
Step 2: Prephenate <=> Phenylpyruvate. Prephenate <=> Phenylpyruvate + H2O + CO2 (R01373, EC 4.2.1.51). Catalysed by chorismate mutase / prephenate dehydratase: pheA.
Step 3: Phenylpyruvate <=> L-Phenylalanine. L-Phenylalanine + 2-Oxoglutarate <=> Phenylpyruvate + L-Glutamate (R00694, EC 2.6.1.1, 2.6.1.57, 2.6.1.9). Catalysed by aspartate aminotransferase: Q6344_09800; histidinol-phosphate aminotransferase: hisC (Q6344_06285), Q6344_09740, Q6344_09745, hisC (Q6344_12865); aromatic-amino-acid transaminase: Q6344_06415.

Tyrosine biosynthesis, chorismate => arogenate => tyrosine (module M00040, complete in this genome):
Step 1: Chorismate <=> Prephenate. Reaction R01715 (pheA), as in step 1 of module M00024.
Step 2: Prephenate <=> L-Arogenate. Oxaloacetate + L-Arogenate <=> L-Aspartate + Prephenate (R01731, EC 2.6.1.57). Catalysed by aromatic-amino-acid transaminase: Q6344_06415.
Step 3: L-Arogenate <=> L-Tyrosine. L-Arogenate + NAD+ <=> L-Tyrosine + CO2 + NADH + H+ (R00732, EC 1.3.1.43). Catalysed by cyclohexadieny/prephenate dehydrogenase / 3-phosphoshikimate 1-carboxyvinyltransferase: Q6344_06290.

Proline biosynthesis, glutamate => proline (module M00015, complete in this genome):
Step 1: L-Glutamate <=> L-Glutamyl 5-phosphate. ATP + L-Glutamate <=> ADP + L-Glutamyl 5-phosphate (R00239, EC 2.7.2.11). Catalysed by glutamate 5-kinase: proB (Q6344_04200).
Step 2: L-Glutamyl 5-phosphate <=> L-Glutamate 5-semialdehyde. L-Glutamate 5-semialdehyde + Orthophosphate + NADP+ <=> L-Glutamyl 5-phosphate + NADPH + H+ (R03313, EC 1.2.1.41). Catalysed by glutamate-5-semialdehyde dehydrogenase: Q6344_01920.
Step 3: L-Glutamate 5-semialdehyde <=> (S)-1-Pyrroline-5-carboxylate. L-Glutamate 5-semialdehyde <=> (S)-1-Pyrroline-5-carboxylate + H2O (R03314). Non-enzymatic.
Step 4: (S)-1-Pyrroline-5-carboxylate <=> L-Proline. L-Proline + NADP+ <=> (S)-1-Pyrroline-5-carboxylate + NADPH + H+ (R01251, EC 1.5.1.2). Catalysed by pyrroline-5-carboxylate reductase: proC (Q6344_01055).

Betaine biosynthesis, choline => betaine (module M00555, complete in this genome):
Step 1: Choline <=> Betaine aldehyde. Choline + Acceptor <=> Betaine aldehyde + Reduced acceptor (R01025, EC 1.1.99.1). Catalysed by choline dehydrogenase: betA (Q6344_10820).
Step 2: Betaine aldehyde <=> Betaine. Betaine aldehyde + NAD+ + H2O <=> Betaine + NADH + 2 H+ (R02565, EC 1.2.1.8). Catalysed by betaine-aldehyde dehydrogenase: Q6344_08285, betB (Q6344_10825). Alternatively: Betaine aldehyde + NADP+ + H2O <=> Betaine + NADPH + 2 H+ (R02566, EC 1.2.1.8). Catalysed by betaine-aldehyde dehydrogenase: Q6344_08285, betB.

Dissimilatory nitrate reduction, nitrate => ammonia (module M00530, complete in this genome):
Step 1: Nitrate <=> Nitrite. Nitrite + Acceptor + H2O <=> Nitrate + Reduced acceptor (R00798, EC 1.7.99.-). Catalysed by nitrate reductase / nitrite oxidoreductase, alpha subunit: Q6344_10665; nitrate reductase / nitrite oxidoreductase, beta subunit: narH (Q6344_10670); assimilatory nitrate reductase catalytic subunit: Q6344_06470; nitrate reductase gamma subunit: narI (Q6344_10680). Alternatively: Nitrate + Hydroquinone <=> Nitrite + Quinone + H2O (R09497, EC 1.7.5.1). Catalysed by nitrate reductase / nitrite oxidoreductase, alpha subunit: Q6344_10665; nitrate reductase / nitrite oxidoreductase, beta subunit: narH; nitrate reductase gamma subunit: narI.
Step 2: Nitrite <=> Ammonia. Ammonia + 3 NAD+ + 2 H2O <=> Nitrite + 3 NADH + 3 H+ (R00787, EC 1.7.1.15, 1.7.1.4). Catalysed by nitrite reductase (NADH) large subunit: nirB (Q6344_06450); nitrite reductase (NADH) small subunit: nirD (Q6344_06445); nitrite reductase [NAD(P)H] large subunit: Q6344_06465.

Phosphatidylethanolamine (PE) biosynthesis, PA => PS => PE (module M00093, complete in this genome):
Step 1: Phosphatidate <=> CDP-diacylglycerol. CTP + Phosphatidate <=> Diphosphate + CDP-diacylglycerol (R01799, EC 2.7.7.41). Catalysed by phosphatidate cytidylyltransferase: Q6344_03645, Q6344_04055.
Step 2: CDP-diacylglycerol <=> Phosphatidylserine. CDP-diacylglycerol + L-Serine <=> CMP + Phosphatidylserine (R01800, EC 2.7.8.8). Catalysed by CDP-diacylglycerol---serine O-phosphatidyltransferase: pssA (Q6344_03350).
Step 3: Phosphatidylserine <=> Phosphatidylethanolamine. Phosphatidylserine <=> Phosphatidylethanolamine + CO2 (R02055, EC 4.1.1.65). Catalysed by phosphatidylserine decarboxylase: asd (Q6344_13005).

Arginine biosynthesis, ornithine => arginine (module M00844, complete in this genome):
Step 1: Carbamoyl phosphate + L-Ornithine <=> L-Citrulline. Carbamoyl phosphate + L-Ornithine <=> Orthophosphate + L-Citrulline (R01398, EC 2.1.3.3). Catalysed by ornithine carbamoyltransferase: argF (Q6344_07620).
Step 2: L-Citrulline + L-Aspartate <=> N-(L-Arginino)succinate. ATP + L-Citrulline + L-Aspartate <=> AMP + Diphosphate + N-(L-Arginino)succinate (R01954, EC 6.3.4.5). Catalysed by argininosuccinate synthase: Q6344_11020.
Step 3: N-(L-Arginino)succinate <=> L-Arginine + Fumarate. N-(L-Arginino)succinate <=> Fumarate + L-Arginine (R01086, EC 4.3.2.1). Catalysed by argininosuccinate lyase: argH (Q6344_00575).

Glutathione biosynthesis, glutamate => glutathione (module M00118, complete in this genome):
Step 1: L-Glutamate <=> gamma-L-Glutamyl-L-cysteine. ATP + L-Glutamate + L-Cysteine <=> ADP + Orthophosphate + gamma-L-Glutamyl-L-cysteine (R00894, EC 6.3.2.2). Catalysed by glutamate---cysteine ligase: gshA (Q6344_00255).
Step 2: gamma-L-Glutamyl-L-cysteine <=> Glutathione. ATP + gamma-L-Glutamyl-L-cysteine + Glycine <=> ADP + Orthophosphate + Glutathione (R00497, EC 6.3.2.3). Catalysed by glutathione synthase: gshB (Q6344_12005).

Phosphate acetyltransferase-acetate kinase pathway, acetyl-CoA => acetate (module M00579, complete in this genome):
Step 1: Acetyl-CoA <=> Acetyl phosphate. Acetyl-CoA + Orthophosphate <=> CoA + Acetyl phosphate (R00230, EC 2.3.1.8). Catalysed by phosphate acetyltransferase: pta (Q6344_01340).
Step 2: Acetyl phosphate <=> Acetate. ATP + Acetate <=> ADP + Acetyl phosphate (R00315, EC 2.7.2.1). Catalysed by acetate kinase: Q6344_01345.

Proline degradation, proline => glutamate (module M00970, complete in this genome):
Step 1: L-Proline <=> (S)-1-Pyrroline-5-carboxylate. L-Proline + Quinone <=> (S)-1-Pyrroline-5-carboxylate + Hydroquinone (R01253, EC 1.5.5.2). Catalysed by RHH-type transcriptional regulator, proline utilization regulon repressor / proline dehydrogenase / delta 1-pyrroline-5-carboxylate dehydrogenase: putA (Q6344_05920).
Step 2: (S)-1-Pyrroline-5-carboxylate <=> L-Glutamate 5-semialdehyde. L-Glutamate 5-semialdehyde <=> (S)-1-Pyrroline-5-carboxylate + H2O (R03314). Non-enzymatic.
Step 3: L-Glutamate 5-semialdehyde <=> L-Glutamate. L-Glutamate 5-semialdehyde + NADP+ + H2O <=> L-Glutamate + NADPH + H+ (R13148, EC 1.2.1.88). Catalysed by RHH-type transcriptional regulator, proline utilization regulon repressor / proline dehydrogenase / delta 1-pyrroline-5-carboxylate dehydrogenase: putA.

UDP-GlcA/GalA biosynthesis, UDP-Glc => UDP-GlcA => UDP-GalA (module M00999, complete in this genome):
Step 1: UDP-glucose <=> UDP-glucuronate. UDP-glucose + H2O + 2 NAD+ <=> UDP-glucuronate + 2 NADH + 2 H+ (R00286, EC 1.1.1.22). Catalysed by UDPglucose 6-dehydrogenase: Q6344_00730, Q6344_06145.
Step 2: UDP-glucuronate <=> UDP-D-galacturonate (R01385, EC 5.1.3.6). Catalysed by UDP-glucuronate 4-epimerase: Q6344_06140.

UDP-ManNAcA biosynthesis, UDP-GlcNAc => UDP-ManNAcA (module M01014, complete in this genome):
Step 1: UDP-N-acetyl-alpha-D-glucosamine <=> UDP-N-acetyl-D-mannosamine (R00420, EC 5.1.3.14). Catalysed by UDP-N-acetylglucosamine 2-epimerase (non-hydrolysing): wecB (Q6344_00685).
Step 2: UDP-N-acetyl-D-mannosamine <=> UDP-N-acetyl-D-mannosaminouronate. UDP-N-acetyl-D-mannosamine + 2 NAD+ + H2O <=> UDP-N-acetyl-D-mannosaminouronate + 2 NADH + 2 H+ (R03317, EC 1.1.1.336). Catalysed by UDP-N-acetyl-D-mannosaminuronic acid dehydrogenase: wecC (Q6344_00690).

Reductive pentose phosphate cycle (Calvin cycle) (module M00165, partly present):
Step 1: CO2 + D-Ribulose 1,5-bisphosphate <=> 3-Phospho-D-glycerate. Reaction R00024. No gene is listed for this step.
Step 2: 3-Phospho-D-glycerate <=> 3-Phospho-D-glyceroyl phosphate. ATP + 3-Phospho-D-glycerate <=> ADP + 3-Phospho-D-glyceroyl phosphate (R01512, EC 2.7.2.3). Catalysed by phosphoglycerate kinase: Q6344_09985.
Step 3: 3-Phospho-D-glyceroyl phosphate <=> D-Glyceraldehyde 3-phosphate. D-Glyceraldehyde 3-phosphate + Orthophosphate + NAD+ <=> 3-Phospho-D-glyceroyl phosphate + NADH + H+ (R01061, EC 1.2.1.12). Catalysed by glyceraldehyde 3-phosphate dehydrogenase (phosphorylating): Q6344_04190, Q6344_10865.
Step 4: D-Glyceraldehyde 3-phosphate <=> Glycerone phosphate (R01015, EC 5.3.1.1). Catalysed by triosephosphate isomerase (TIM): tpiA (Q6344_00400).
Step 5: D-Glyceraldehyde 3-phosphate + Glycerone phosphate <=> D-Fructose 1,6-bisphosphate. D-Fructose 1,6-bisphosphate <=> Glycerone phosphate + D-Glyceraldehyde 3-phosphate (R01068, EC 4.1.2.13). Catalysed by fructose-bisphosphate aldolase, class I: Q6344_00530; fructose-bisphosphate aldolase, class II: fba (Q6344_09975).
Step 6: D-Fructose 1,6-bisphosphate <=> D-Fructose 6-phosphate. D-Fructose 1,6-bisphosphate + H2O <=> D-Fructose 6-phosphate + Orthophosphate (R00762, EC 3.1.3.11). Catalysed by fructose-1,6-bisphosphatase I: Q6344_03225.
Step 7: D-Fructose 6-phosphate + D-Glyceraldehyde 3-phosphate <=> D-Erythrose 4-phosphate + D-Xylulose 5-phosphate. Reaction R01067 (tkt), as in step 1 of module M00007.
Step 8: D-Erythrose 4-phosphate + Glycerone phosphate <=> Sedoheptulose 1,7-bisphosphate. Sedoheptulose 1,7-bisphosphate <=> Glycerone phosphate + D-Erythrose 4-phosphate (R01829, EC 4.1.2.13). Catalysed by fructose-bisphosphate aldolase, class I: Q6344_00530; fructose-bisphosphate aldolase, class II: fba.
Step 9: From the product of step 7: D-Erythrose 4-phosphate + D-Fructose 6-phosphate <=> Sedoheptulose 7-phosphate + D-Glyceraldehyde 3-phosphate. Reaction R08575 (Q6344_06275), as in step 2 of module M00007.
Step 10: From the product of step 8: Sedoheptulose 1,7-bisphosphate <=> Sedoheptulose 7-phosphate. Reaction R01845. No gene is listed for this step.
Step 11: Sedoheptulose 7-phosphate + D-Glyceraldehyde 3-phosphate <=> D-Ribose 5-phosphate + D-Xylulose 5-phosphate. Reaction R01641 (tkt), as in step 3 of module M00007.
Step 12: D-Ribose 5-phosphate <=> D-Ribulose 5-phosphate. Reaction R01056 (rpiA), as in step 5 of module M00007.
Step 13: From the product of step 11: D-Xylulose 5-phosphate <=> D-Ribulose 5-phosphate. Reaction R01529 (rpe), as in step 4 of module M00007.
Step 14: D-Ribulose 5-phosphate <=> D-Ribulose 1,5-bisphosphate. Reaction R01523. No gene is listed for this step.

Histidine biosynthesis, PRPP => histidine (module M00026, partly present):
Step 1: 5-Phospho-alpha-D-ribose 1-diphosphate <=> 1-(5-Phospho-D-ribosyl)-ATP. 1-(5-Phospho-D-ribosyl)-ATP + Diphosphate <=> ATP + 5-Phospho-alpha-D-ribose 1-diphosphate (R01071, EC 2.4.2.17). Catalysed by ATP phosphoribosyltransferase: hisG (Q6344_12875); ATP phosphoribosyltransferase regulatory subunit: Q6344_03810.
Step 2: 1-(5-Phospho-D-ribosyl)-ATP <=> Phosphoribosyl-AMP. 1-(5-Phospho-D-ribosyl)-ATP + H2O <=> Phosphoribosyl-AMP + Diphosphate (R04035, EC 3.6.1.31). Catalysed by phosphoribosyl-AMP cyclohydrolase / phosphoribosyl-ATP pyrophosphohydrolase: hisIE (Q6344_13485).
Step 3: Phosphoribosyl-AMP <=> 5-(5-Phospho-D-ribosylaminoformimino)-1-(5-phosphoribosyl)-imidazole-4-carboxamide. Phosphoribosyl-AMP + H2O <=> 5-(5-Phospho-D-ribosylaminoformimino)-1-(5-phosphoribosyl)-imidazole-4-carboxamide (R04037, EC 3.5.4.19). Catalysed by phosphoribosyl-AMP cyclohydrolase / phosphoribosyl-ATP pyrophosphohydrolase: hisIE.
Step 4: 5-(5-Phospho-D-ribosylaminoformimino)-1-(5-phosphoribosyl)-imidazole-4-carboxamide <=> N-(5'-Phospho-D-1'-ribulosylformimino)-5-amino-1-(5''-phospho-D-ribosyl)-4-imidazolecarboxamide (R04640, EC 5.3.1.16). Catalysed by phosphoribosylformimino-5-aminoimidazole carboxamide ribotide isomerase: hisA (Q6344_14195).
Step 5: N-(5'-Phospho-D-1'-ribulosylformimino)-5-amino-1-(5''-phospho-D-ribosyl)-4-imidazolecarboxamide <=> D-erythro-1-(Imidazol-4-yl)glycerol 3-phosphate. N-(5'-Phospho-D-1'-ribulosylformimino)-5-amino-1-(5''-phospho-D-ribosyl)-4-imidazolecarboxamide + L-Glutamine <=> D-erythro-1-(Imidazol-4-yl)glycerol 3-phosphate + 1-(5'-Phosphoribosyl)-5-amino-4-imidazolecarboxamide + L-Glutamate (R04558, EC 4.3.2.10). Catalysed by imidazole glycerol-phosphate synthase subunit HisF: hisF (Q6344_13905); imidazole glycerol-phosphate synthase subunit HisH: hisH (Q6344_14295).
Step 6: D-erythro-1-(Imidazol-4-yl)glycerol 3-phosphate <=> 3-(Imidazol-4-yl)-2-oxopropyl phosphate. D-erythro-1-(Imidazol-4-yl)glycerol 3-phosphate <=> 3-(Imidazol-4-yl)-2-oxopropyl phosphate + H2O (R03457, EC 4.2.1.19). Catalysed by imidazoleglycerol-phosphate dehydratase: hisB (Q6344_14300).
Step 7: 3-(Imidazol-4-yl)-2-oxopropyl phosphate <=> L-Histidinol phosphate. L-Histidinol phosphate + 2-Oxoglutarate <=> 3-(Imidazol-4-yl)-2-oxopropyl phosphate + L-Glutamate (R03243, EC 2.6.1.9). Catalysed by histidinol-phosphate aminotransferase: hisC, Q6344_09740, Q6344_09745.
Step 8: L-Histidinol phosphate <=> L-Histidinol. Reaction R03013. No gene is listed for this step.
Step 9: L-Histidinol <=> L-Histidinal. L-Histidinol + NAD+ <=> L-Histidinal + NADH + H+ (R03012, EC 1.1.1.23). Catalysed by histidinol dehydrogenase: hisD (Q6344_12870).
Step 10: L-Histidinal <=> L-Histidine. L-Histidinal + H2O + NAD+ <=> L-Histidine + NADH + H+ (R01163, EC 1.1.1.23). Catalysed by histidinol dehydrogenase: hisD.

KDO2-lipid A biosynthesis, Raetz pathway, LpxL-LpxM type (module M00060, partly present):
Step 1: UDP-N-acetyl-alpha-D-glucosamine <=> UDP-3-O-(3-hydroxytetradecanoyl)-N-acetylglucosamine. (3R)-3-Hydroxytetradecanoyl-[acyl-carrier protein] + UDP-N-acetyl-alpha-D-glucosamine <=> Acyl-carrier protein + UDP-3-O-(3-hydroxytetradecanoyl)-N-acetylglucosamine (R04567, EC 2.3.1.129). Catalysed by UDP-N-acetylglucosamine acyltransferase: lpxA (Q6344_04085).
Step 2: UDP-3-O-(3-hydroxytetradecanoyl)-N-acetylglucosamine <=> UDP-3-O-(3-hydroxytetradecanoyl)-D-glucosamine. UDP-3-O-(3-hydroxytetradecanoyl)-N-acetylglucosamine + H2O <=> UDP-3-O-(3-hydroxytetradecanoyl)-D-glucosamine + Acetate (R04587, EC 3.5.1.108). Catalysed by UDP-3-O-[3-hydroxymyristoyl] N-acetylglucosamine deacetylase: lpxC (Q6344_11970).
Step 3: UDP-3-O-(3-hydroxytetradecanoyl)-D-glucosamine <=> UDP-2,3-bis(3-hydroxytetradecanoyl)glucosamine. UDP-3-O-(3-hydroxytetradecanoyl)-D-glucosamine + (3R)-3-Hydroxytetradecanoyl-[acyl-carrier protein] <=> UDP-2,3-bis(3-hydroxytetradecanoyl)glucosamine + Acyl-carrier protein (R04550, EC 2.3.1.191). Catalysed by UDP-3-O-[3-hydroxymyristoyl] glucosamine N-acyltransferase: lpxD (Q6344_04075).
Step 4: UDP-2,3-bis(3-hydroxytetradecanoyl)glucosamine <=> Lipid X. UDP-2,3-bis(3-hydroxytetradecanoyl)glucosamine + H2O <=> UMP + Lipid X (R04549, EC 3.6.1.54). Catalysed by UDP-2,3-diacylglucosamine hydrolase: Q6344_10075.
Step 5: UDP-2,3-bis(3-hydroxytetradecanoyl)glucosamine + Lipid X <=> Lipid A disaccharide. UDP-2,3-bis(3-hydroxytetradecanoyl)glucosamine + Lipid X <=> UDP + Lipid A disaccharide (R04606, EC 2.4.1.182). Catalysed by lipid-A-disaccharide synthase: lpxB (Q6344_07880).
Step 6: Lipid A disaccharide <=> 2,3,2'3'-Tetrakis(3-hydroxytetradecanoyl)-D-glucosaminyl-1,6-beta-D-glucosamine 1,4'-bisphosphate. ATP + Lipid A disaccharide <=> ADP + 2,3,2'3'-Tetrakis(3-hydroxytetradecanoyl)-D-glucosaminyl-1,6-beta-D-glucosamine 1,4'-bisphosphate (R04657, EC 2.7.1.130). Catalysed by tetraacyldisaccharide 4'-kinase: lpxK (Q6344_05460).
Step 7: 2,3,2'3'-Tetrakis(3-hydroxytetradecanoyl)-D-glucosaminyl-1,6-beta-D-glucosamine 1,4'-bisphosphate <=> 3-Deoxy-D-manno-octulosonyl-lipid IV(A). 2,3,2'3'-Tetrakis(3-hydroxytetradecanoyl)-D-glucosaminyl-1,6-beta-D-glucosamine 1,4'-bisphosphate + CMP-3-deoxy-D-manno-octulosonate <=> 3-Deoxy-D-manno-octulosonyl-lipid IV(A) + CMP (R04658, EC 2.4.99.12). Catalysed by 3-deoxy-D-manno-octulosonic-acid transferase: Q6344_03940.
Step 8: 3-Deoxy-D-manno-octulosonyl-lipid IV(A) <=> KDO2-lipid IVA. 3-Deoxy-D-manno-octulosonyl-lipid IV(A) + CMP-3-deoxy-D-manno-octulosonate <=> KDO2-lipid IVA + CMP (R05074, EC 2.4.99.13). Catalysed by 3-deoxy-D-manno-octulosonic-acid transferase: Q6344_03940.
Step 9: KDO2-lipid IVA <=> Lauroyl-KDO2-lipid IV(A). Dodecanoyl-[acyl-carrier protein] + KDO2-lipid IVA <=> Lauroyl-KDO2-lipid IV(A) + Acyl-carrier protein (R05146, EC 2.3.1.241). Catalysed by Kdo2-lipid IVA lauroyltransferase/acyltransferase: Q6344_06160, Q6344_10155.
Step 10: Lauroyl-KDO2-lipid IV(A) <=> KDO2-lipid A. Reaction R05075. No gene is listed for this step.

Methionine biosynthesis, aspartate => homoserine => methionine (module M00017, partly present):
Step 1: L-Aspartate <=> 4-Phospho-L-aspartate. Reaction R00480 (Q6344_04415), as in step 1 of module M00016.
Step 2: 4-Phospho-L-aspartate <=> L-Aspartate 4-semialdehyde. Reaction R02291 (asd), as in step 2 of module M00016.
Step 3: L-Aspartate 4-semialdehyde <=> L-Homoserine. Reaction R01773 (Q6344_01690), as in step 3 of module M00018. Alternatively: Reaction R01775 (Q6344_01690), as in step 3 of module M00018.
Step 4: L-Homoserine <=> O-Succinyl-L-homoserine. Succinyl-CoA + L-Homoserine <=> CoA + O-Succinyl-L-homoserine (R01777, EC 2.3.1.46). Catalysed by homoserine O-acetyltransferase/O-succinyltransferase: Q6344_02430.
Step 5: O-Succinyl-L-homoserine <=> L-Cystathionine. Reaction R03260. No gene is listed for this step.
Step 6: From the product of step 3: L-Homoserine <=> O-Phospho-L-homoserine. Reaction R01771 (Q6344_13900), as in step 4 of module M00018.
Step 7: O-Phospho-L-homoserine <=> L-Cystathionine. Reaction R13363. No gene is listed for this step.
Step 8: L-Cystathionine <=> L-Homocysteine. L-Cystathionine + H2O <=> L-Homocysteine + Ammonia + Pyruvate (R01286, EC 4.4.1.13). Catalysed by cysteine-S-conjugate beta-lyase: Q6344_00050.
Step 9: L-Homocysteine <=> L-Methionine. 5-Methyltetrahydrofolate + L-Homocysteine <=> Tetrahydrofolate + L-Methionine (R00946, EC 2.1.1.13). Catalysed by 5-methyltetrahydrofolate--homocysteine methyltransferase: metH (Q6344_02690). Alternatively: 5-Methyltetrahydropteroyltri-L-glutamate + L-Homocysteine <=> Tetrahydropteroyltri-L-glutamate + L-Methionine (R04405, EC 2.1.1.14). Catalysed by 5-methyltetrahydropteroyltriglutamate--homocysteine methyltransferase: Q6344_13965.

Reductive citrate cycle (Arnon-Buchanan cycle) (module M00173, partly present):
Step 1: Acetyl-CoA <=> Pyruvate. Reaction R01196 or R10866. No gene is listed for this step.
Step 2: Pyruvate <=> Phosphoenolpyruvate. ATP + Pyruvate + H2O <=> AMP + Phosphoenolpyruvate + Orthophosphate (R00199, EC 2.7.9.2). Catalysed by pyruvate, water dikinase: ppsA (Q6344_05300).
Step 3: Phosphoenolpyruvate <=> Oxaloacetate. Orthophosphate + Oxaloacetate <=> H2O + Phosphoenolpyruvate + CO2 (R00345, EC 4.1.1.31). Catalysed by phosphoenolpyruvate carboxylase: ppc (Q6344_03400).
Step 4: Oxaloacetate <=> (S)-Malate. Reaction R00342 (Q6344_12060), as in step 10 of module M00009.
Step 5: (S)-Malate <=> Fumarate. Reaction R01082 (fumC), as in step 9 of module M00009.
Step 6: Fumarate <=> Succinate. Reaction R02164 (sdhA, Q6344_00650, sdhC, sdhD), as in step 8 of module M00009.
Step 7: Succinate <=> Succinyl-CoA. Reaction R00405 (sucD, sucC), as in step 7 of module M00009.
Step 8: Succinyl-CoA <=> 2-Oxoglutarate. Reaction R01197. No gene is listed for this step.
Step 9: 2-Oxoglutarate <=> Isocitrate. Reaction R00267 (icd, Q6344_01870), as in step 3 of module M00009.
Step 10: Isocitrate <=> cis-Aconitate. Reaction R01900 (acnA, acnB), as in step 2 of module M00009.
Step 11: cis-Aconitate <=> Citrate. Reaction R01325 (acnA, acnB), as in step 2 of module M00009.
Step 12: Citrate <=> (3S)-Citryl-CoA. Reaction R01322. No gene is listed for this step.
Step 13: (3S)-Citryl-CoA <=> Oxaloacetate + Acetyl-CoA. Reaction R00354. No gene is listed for this step.

Pimeloyl-ACP biosynthesis, BioC-BioH pathway, malonyl-ACP => pimeloyl-ACP (module M00572, partly present):
Step 1: Malonyl-[acyl-carrier protein] <=> Malonyl-[acp] methyl ester. S-Adenosyl-L-methionine + Malonyl-[acyl-carrier protein] <=> S-Adenosyl-L-homocysteine + Malonyl-[acp] methyl ester (R09543, EC 2.1.1.197). Catalysed by malonyl-CoA O-methyltransferase: Q6344_14440.
Step 2: Malonyl-[acp] methyl ester <=> 3-Ketoglutaryl-[acp] methyl ester. Malonyl-[acp] methyl ester + Malonyl-[acyl-carrier protein] <=> 3-Ketoglutaryl-[acp] methyl ester + CO2 + Acyl-carrier protein (R10115, EC 2.3.1.179, 2.3.1.41). Catalysed by 3-oxoacyl-[acyl-carrier-protein] synthase I: Q6344_12855; 3-oxoacyl-[acyl-carrier-protein] synthase II: fabF.
Step 3: 3-Ketoglutaryl-[acp] methyl ester <=> 3-Hydroxyglutaryl-[acp] methyl ester. 3-Ketoglutaryl-[acp] methyl ester + NADPH + H+ <=> 3-Hydroxyglutaryl-[acp] methyl ester + NADP+ (R10116, EC 1.1.1.100). Catalysed by 3-oxoacyl-[acyl-carrier protein] reductase: fabG, Q6344_05490.
Step 4: 3-Hydroxyglutaryl-[acp] methyl ester <=> Enoylglutaryl-[acp] methyl ester. 3-Hydroxyglutaryl-[acp] methyl ester <=> Enoylglutaryl-[acp] methyl ester + H2O (R10117, EC 4.2.1.59). Catalysed by 3-hydroxyacyl-[acyl-carrier-protein] dehydratase: fabZ.
Step 5: Enoylglutaryl-[acp] methyl ester <=> Glutaryl-[acp] methyl ester. Enoylglutaryl-[acp] methyl ester + NADPH + H+ <=> Glutaryl-[acp] methyl ester + NADP+ (R10118, EC 1.3.1.10). Catalysed by enoyl-[acyl-carrier protein] reductase I: Q6344_07440.
Step 6: Glutaryl-[acp] methyl ester <=> 3-Ketopimeloyl-[acp] methyl ester. Glutaryl-[acp] methyl ester + Malonyl-[acyl-carrier protein] <=> 3-Ketopimeloyl-[acp] methyl ester + CO2 + Acyl-carrier protein (R10119, EC 2.3.1.179, 2.3.1.41). Catalysed by 3-oxoacyl-[acyl-carrier-protein] synthase I: Q6344_12855; 3-oxoacyl-[acyl-carrier-protein] synthase II: fabF.
Step 7: 3-Ketopimeloyl-[acp] methyl ester <=> 3-Hydroxypimeloyl-[acp] methyl ester. 3-Ketopimeloyl-[acp] methyl ester + NADPH + H+ <=> 3-Hydroxypimeloyl-[acp] methyl ester + NADP+ (R10120, EC 1.1.1.100). Catalysed by 3-oxoacyl-[acyl-carrier protein] reductase: fabG, Q6344_05490.
Step 8: 3-Hydroxypimeloyl-[acp] methyl ester <=> Enoylpimeloyl-[acp] methyl ester. 3-Hydroxypimeloyl-[acp] methyl ester <=> Enoylpimeloyl-[acp] methyl ester + H2O (R10121, EC 4.2.1.59). Catalysed by 3-hydroxyacyl-[acyl-carrier-protein] dehydratase: fabZ.
